Fatty acid elongation in an organism or community that the file does not name
Subsystem of Lachnospiraceae_species_MODEL (pavan-kumar-s/community_modelling), a genome-scale metabolic model of an organism or community that the file does not name. It holds 12 reactions and 5 genes.
The model file names no subsystems; reactions are grouped by the subsystem or pathway that their identifiers have in BiGG, VMH, KEGG or MetaCyc, so a group may be only a fragment of its pathway.

1. (S)-3-Hydroxyhexadecanoyl-CoA hydro-lyase (rxn03240_c0), EC 4.2.1.74, 4.2.1.17
   (S)-3-Hydroxyhexadecanoyl-CoA ⇌ H2O + (2E)-Hexadecenoyl-CoA  (cytosol)
   Genes: Lachnospiraceae_species.CDS.415 and Lachnospiraceae_species.CDS.1819 and Lachnospiraceae_species.CDS.1777

2. butanoyl-CoA:acetyl-CoA C-butanoyltransferase (rxn00874_c0), EC 2.3.1.16, 2.3.1.9
   Acetyl-CoA + Butyryl-CoA ⇌ CoA + 3-Oxohexanoyl-CoA  (cytosol)
   Genes: (Lachnospiraceae_species.CDS.416 and Lachnospiraceae_species.CDS.1596) or Lachnospiraceae_species.CDS.416

3. (S)-Hydroxyhexanoyl-CoA hydro-lyase (rxn03250_c0), EC 4.2.1.-, 4.2.1.17, 4.2.1.74
   (S)-Hydroxyhexanoyl-CoA ⇌ H2O + (2E)-Hexenoyl-CoA  (cytosol)
   Genes: Lachnospiraceae_species.CDS.1777 and Lachnospiraceae_species.CDS.415 and Lachnospiraceae_species.CDS.1819

4. Hexanoyl-CoA:acetyl-CoA C-acyltransferase (rxn03248_c0), EC 2.3.1.16
   Acetyl-CoA + Hexanoyl-CoA ⇌ CoA + 3-Oxooctanoyl-CoA  (cytosol)
   Genes: Lachnospiraceae_species.CDS.416

5. (S)-Hydroxydecanoyl-CoA hydro-lyase (rxn03245_c0), EC 4.2.1.74, 4.2.1.17
   (S)-Hydroxydecanoyl-CoA ⇌ H2O + (2E)-Decenoyl-CoA  (cytosol)
   Genes: Lachnospiraceae_species.CDS.1777 and Lachnospiraceae_species.CDS.415 and Lachnospiraceae_species.CDS.1819

6. (S)-3-Hydroxydodecanoyl-CoA hydro-lyase (rxn02911_c0), EC 4.2.1.74, 4.2.1.17
   (S)-3-Hydroxydodecanoyl-CoA ⇌ H2O + (2E)-Dodecenoyl-CoA  (cytosol)
   Genes: Lachnospiraceae_species.CDS.1777 and Lachnospiraceae_species.CDS.415 and Lachnospiraceae_species.CDS.1819

7. Octanoyl-CoA:acetyl-CoA C-acyltransferase (rxn02680_c0), EC 2.3.1.16
   Acetyl-CoA + Octanoyl-CoA ⇌ CoA + 3-Oxodecanoyl-CoA  (cytosol)
   Genes: Lachnospiraceae_species.CDS.416 or Lachnospiraceae_species.CDS.416

8. myristoyl-CoA:acetylCoA C-myristoyltransferase (rxn02804_c0), EC 2.3.1.155, 2.3.1.16
   Acetyl-CoA + Myristoyl-CoA ⇌ CoA + 3-Oxopalmitoyl-CoA  (cytosol)
   Genes: Lachnospiraceae_species.CDS.416

9. (S)-Hydroxyoctanoyl-CoA hydro-lyase (rxn03247_c0), EC 4.2.1.74, 4.2.1.17
   (S)-Hydroxyoctanoyl-CoA ⇌ H2O + (2E)-Octenoyl-CoA  (cytosol)
   Genes: Lachnospiraceae_species.CDS.415 and Lachnospiraceae_species.CDS.1819 and Lachnospiraceae_species.CDS.1777

10. Decanoyl-CoA:acetyl-CoA C-acyltransferase (rxn03243_c0), EC 2.3.1.16
   Acetyl-CoA + Decanoyl-CoA ⇌ CoA + 3-Oxododecanoyl-CoA  (cytosol)
   Genes: Lachnospiraceae_species.CDS.416 or Lachnospiraceae_species.CDS.416

11. (S)-3-Hydroxytetradecanoyl-CoA hydro-lyase (rxn03241_c0), EC 4.2.1.74, 4.2.1.17
   (S)-3-Hydroxytetradecanoyl-CoA ⇌ H2O + (2E)-Tetradecenoyl-CoA  (cytosol)
   Genes: Lachnospiraceae_species.CDS.1777 and Lachnospiraceae_species.CDS.415 and Lachnospiraceae_species.CDS.1819

12. Lauroyl-CoA:acetyl-CoA C-acyltransferase (rxn06510_c0), EC 2.3.1.16
   Acetyl-CoA + Lauroyl-CoA ⇌ CoA + 3-Oxotetradecanoyl-CoA  (cytosol)
   Genes: Lachnospiraceae_species.CDS.416 or Lachnospiraceae_species.CDS.416